Bacillota_E_sp_3 (MetabioinfomicsLab/Sanguineti_2025_code): seed.pwy254
Organism: an organism or community that the file does not name
3 reactions and 2 genes.

1. 1-Deoxy-D-xylulose-5-phosphate isomeroreductase (rxn03958_c0), EC 1.1.1.267
   NADP + 2-C-methyl-D-erythritol4-phosphate ⇌ H+ + NADPH + 1-deoxy-D-xylulose5-phosphate  (cytosol)
   Genes: mca_mca_bin_173119_contig_1664_4460_3360
   KEGG R05688; MetaNetX MNXR97830

2. (E)-4-hydroxy-3-methylbut-2-en-1-yl-diphosphate:protein-disulfide (rxn06991_c0), EC 1.17.7.1, 1.17.4.3
   2-C-methyl-D-erythritol2-4-cyclodiphosphate + Protein dithiol → H2O + 1-Hydroxy-2-methyl-2-butenyl 4-diphosphate + Protein disulfide  (cytosol)
   Genes: mca_mca_bin_173119_contig_1664_2197_1163

3. (E)-4-hydroxy-3-methylbut-2-enyl-diphosphate synthase (rxn26477_c0), EC 1.17.7.1, 1.17.4.3
   2 H+ + 2 Reducedferredoxin + 2-C-methyl-D-erythritol2-4-cyclodiphosphate → H2O + 1-Hydroxy-2-methyl-2-butenyl 4-diphosphate + 2 Oxidizedferredoxin  (cytosol)
   Genes: mca_mca_bin_173119_contig_1664_2197_1163